Brevundimonas-naejangsanensis (paromita98/RECONSTRUCTION-OF-GENOME-SCALE-METABOLIC-MODEL): 4-aminobutanoate degradation III
Organism: Brevundimonas naejangsanensis
4 reactions and 3 genes.

1. Succinate-semialdehyde:NAD+ oxidoreductase, EC 1.2.1.24
   H2O + NAD + 4-Oxobutanoate => 2 H+ + NADH + Succinate  (cytosol)
   Genes: NZ_CP032707_1_1326563_1327969 or NZ_CP032707_1_1634255_1632834 or NZ_CP032707_1_2027295_2025856

2. Succinate-semialdehyde:NADP+ oxidoreductase, EC 1.2.1.79
   H2O + NADP + 4-Oxobutanoate => 2 H+ + NADPH + Succinate  (cytosol)
   Genes: NZ_CP032707_1_1326563_1327969 or NZ_CP032707_1_1634255_1632834 or NZ_CP032707_1_2027295_2025856

3. 4-hydroxybutanoate:NADP+ oxidoreductase, EC 1.2.1.16
   H+ + NADPH + 4-Oxobutanoate => NADP + 4-Hydroxybutanoate  (cytosol)
   Genes: NZ_CP032707_1_1634255_1632834

4. 4-Hydroxybutanoate:NAD+ oxidoreductase, EC 1.2.1.16
   H+ + NADH + 4-Oxobutanoate <=> NAD + 4-Hydroxybutanoate  (cytosol)
   Genes: NZ_CP032707_1_1634255_1632834

Genes: NZ_CP032707_1_1326563_1327969, NZ_CP032707_1_1634255_1632834, NZ_CP032707_1_2027295_2025856